# Cardiolipin Biosynthesis CL(i-13:0/18:0/19:0/i-21:0) (SMP0240075)

Organism: Homo sapiens
Category: Metabolite Pathway / Metabolic

## Description
Cardiolipin (CL) is an important component of the inner mitochondrial membrane where it constitutes about 20% of the total lipid composition. It is essential for the optimal function of numerous enzymes that are involved in mitochondrial energy metabolism (Wikipedia). Cardiolipin biosynthesis occurs mainly in the mitochondria, but there also exists an alternative synthesis route for CDP-diacylglycerol that takes place in the endoplasmic reticulum. This second route may supplement this pathway. All membrane-localized enzymes are coloured dark green in the image. First, dihydroxyacetone phosphate (or glycerone phosphate) from glycolysis is used by the cytosolic enzyme glycerol-3-phosphate dehydrogenase [NAD(+)] to synthesize sn-glycerol 3-phosphate. Second, the mitochondrial outer membrane enzyme glycerol-3-phosphate acyltransferase esterifies an acyl-group to the sn-1 position of sn-glycerol 3-phosphate to form 1-acyl-sn-glycerol 3-phosphate (lysophosphatidic acid or LPA). Third, the enzyme 1-acyl-sn-glycerol-3-phosphate acyltransferase converts LPA into phosphatidic acid (PA or 1,2-diacyl-sn-glycerol 3-phosphate) by esterifying an acyl-group to the sn-2 position of the glycerol backbone. PA is then transferred to the inner mitochondrial membrane to continue cardiolipin synthesis. Fourth, magnesium-dependent phosphatidate cytidylyltransferase catalyzes the conversion of PA into CDP-diacylglycerol. Fifth, CDP-diacylglycerol--glycerol-3-phosphate 3-phosphatidyltransferase synthesizes phosphatidylglycerophosphate (PGP). Sixth, phosphatidylglycerophosphatase and protein-tyrosine phosphatase dephosphorylates PGP to form phosphatidylglycerol (PG). Last, cardiolipin synthase catalyzes the synthesis of cardiolipin by transferring a phosphatidyl group from a second CDP-diacylglycerol to PG. It requires a divalent metal cation cofactor.

## Proteins
Glycerol-3-phosphate dehydrogenase [NAD(+)], cytoplasmic (GPD1, P21695); 1-Acyl-sn-glycerol-3-phosphate acyltransferase epsilon (AGPAT5, Q9NUQ2); Phosphatidate cytidylyltransferase 2 (CDS2, O95674); CDP-diacylglycerol--glycerol-3-phosphate 3-phosphatidyltransferase, mitochondrial (PGS1, Q32NB8); Phosphatidylglycerophosphatase and protein-tyrosine phosphatase 1 (PTPMT1, Q8WUK0); Cardiolipin synthase (CRLS1, Q9UJA2); Glycerol-3-phosphate acyltransferase

## Genes in the diagram
GPAM

## Metabolites
Coenzyme A; Cytidine monophosphate; Cytidine triphosphate; Dihydroxyacetone phosphate; Glycerol 3-phosphate; Hydrogen Ion; Isotridecanoyl-CoA; LysoPA(i-13:0/0:0); NAD; NADH; PG(16:0/16:0); Phosphate; Pyrophosphate; Stearoyl-CoA; Water

## Reactions among these elements
1. Dihydroxyacetone phosphate + NADH => Glycerol 3-phosphate + NAD; catalyst: Glycerol-3-phosphate dehydrogenase [NAD(+)], cytoplasmic (GPD1)
2. Isotridecanoyl-CoA + Glycerol 3-phosphate => Coenzyme A + LysoPA(i-13:0/0:0); catalyst: Glycerol-3-phosphate acyltransferase (GPAM)

## References
PMID 16678169, PMID 21173190, PMID 22409430, PMID 16460752, PMID 24549054, PMID 7772607, PMID 14702039, PMID 17974005